Pathway: Flagellar assembly - Chelativorans sp. BNC1
KEGG pathway mes02040
Organism: Chelativorans sp. BNC1 (Prokaryotes > Bacteria > Alphaproteobacteria > Chelativorans)
Derived from the reference map by orthology, which does not show that the pathway is active here.
Class: Cellular Processes > Cell motility

## Genes
- Meso_0296: flagellar hook-basal body complex protein FliE [K02408]
- Meso_0286: flagellar M-ring protein FliF [K02409]
- Meso_0306: flagellar motor switch protein FliG [K02410]
- Meso_0300: ATPase, FliI/YscN family [K02412; EC 7.4.2.8]
- Meso_0290: flagellar basal body-associated protein FliL [K02415]
- Meso_0304: surface presentation of antigens (SPOA) protein [K02416]
- Meso_0305: flagellar motor switch protein FliN [K02417]
- Meso_0289: flagellar biosynthetic protein FliP [K02419]
- Meso_0273: flagellar biosynthetic protein FliQ [K02420]
- Meso_0271: flagellar biosynthetic protein FliR [K02421]
- Meso_0272: flagellar biosynthesis protein FlhA [K02400]
- Meso_0307: flagellar biosynthetic protein FlhB [K02401]
- Meso_0294: flagellar protein FlgA [K02386]
- Meso_0298: flagellar basal-body rod protein flgB [K02387]
- Meso_0297: flagellar basal-body rod protein FlgC [K02388]
- Meso_0274: flagellar hook capping protein [K02389]
- Meso_0279: flagellar basal body FlaE [K02390]
- Meso_0301: flagellar basal body rod protein [K02391]
- Meso_0295: flagellar basal-body rod protein FlgG [K02392]
- Meso_0291: flagellar L-ring protein [K02393]
- Meso_0293: flagellar P-ring protein [K02394]
- Meso_0269: conserved hypothetical protein [K02395]
- Meso_0278: flagellar hook-associated protein FlgK [K02396]
- Meso_0277: flagellar hook-associated protein 3 (HAP3) flgL [K02397]
- Meso_0287: flagellin-like protein [K02406]
- Meso_0288: flagellin-like protein [K02406]
- Meso_0303: flagellar motor protein MotA [K02556]
- Meso_0284: OmpA/MotB [K02557]
- Meso_0283: chemotaxis precursor (motility protein C) transmembrane [K10564]
- Meso_0282: flagellar hook-length control protein [K10565]
- Meso_1465: RNA polymerase, sigma 38 subunit, RpoS [K03086]
- Meso_2956: RNA polymerase, sigma 54 subunit, RpoN/SigL [K03092]
- Meso_3667: RNA polymerase, sigma 54 subunit, RpoN/SigL [K03092]
